De Novo Triacylglycerol Biosynthesis TG(8:0/a-21:0/i-22:0) (SMP0106567, PW107608)

Organism: Rattus norvegicus
Category: Metabolic

Description:
A triglyceride (TG, triacylglycerol, TAG, or triacylglyceride) is an ester derived from glycerol and three fatty acids. Triglycerides are the main constituents of body fat in humans and other animals, as well as vegetable fat. They are also present in the blood to enable the bidirectional transference of adipose fat and blood glucose from the liver, and are a major component of human skin oils (Wikipedia). De novo biosynthesis of triglycerides is also known as the phosphatidic acid pathway, and it is mainly associated with the liver and adipose tissue. All membrane-localized enzymes are coloured dark green in the image. First, dihydroxyacetone phosphate (or glycerone phosphate) from glycolysis is used by the cytosolic enzyme glycerol-3-phosphate dehydrogenase [NAD(+)] to synthesize sn-glycerol 3-phosphate. Second, the mitochondrial outer membrane enzyme glycerol-3-phosphate acyltransferase esterifies an acyl-group to the sn-1 position of sn-glycerol 3-phosphate to form 1-acyl-sn-glycerol 3-phosphate (lysophosphatidic acid or LPA). The next three steps are localized to the endoplasmic reticulum membrane. The enzyme 1-acyl-sn-glycerol-3-phosphate acyltransferase converts LPA into phosphatidic acid (1,2-diacyl-sn-glycerol 3-phosphate) by esterifying an acyl-group to the sn-2 position of the glycerol backbone. Next, magnesium-dependent phosphatidate phosphatase catalyzes the conversion of phosphatidic acid into diacylglycerol. Last, the enzyme diacylglycerol O-acyltransferase synthesizes triacylglycerol from diacylglycerol and a fatty acyl-CoA.

Steps:
1. NADH + Dihydroxyacetone phosphate + Hydrogen Ion => NAD + Glycerol 3-phosphate; catalyst: Glycerol-3-phosphate dehydrogenase [NAD(+)], cytoplasmic (Gpd1l)
2. Octanoyl-CoA + Glycerol 3-phosphate => Coenzyme A + LPA(8:0/0:0); catalyst: Glycerol-3-phosphate acyltransferase 2, mitochondrial (Gpat2)
3. Transport: LPA(8:0/0:0) [Mitochondrial Outer Membrane] => LPA(8:0/0:0) [Endoplasmic Reticulum Membrane]
4. LPA(8:0/0:0) + Anteisoheneicosanoyl-CoA => Coenzyme A + PA(8:0/a-21:0); catalyst: 1-acylglycerol-3-phosphate O-acyltransferase 1
5. Water + PA(8:0/a-21:0) => DG(8:0/a-21:0/0:0) + Phosphate; catalyst: Lipin 2
6. DG(8:0/a-21:0/0:0) + Isodocosanoyl-CoA => Coenzyme A + TG(8:0/a-21:0/i-22:0); catalyst: Diacylglycerol O-acyltransferase (Dgat1)

Linked pathways:
Glycolysis via Dihydroxyacetone phosphate

Proteins:
Glycerol-3-phosphate dehydrogenase [NAD(+)] (Gpd1l, D3ZAP9); Glycerol-3-phosphate acyltransferase 2, mitochondrial (Gpat2, D3ZI76); 1-acylglycerol-3-phosphate O-acyltransferase 1; Lipin 2; Diacylglycerol O-acyltransferase 1 (Dgat1, Q9ERM3)

Metabolites:
Anteisoheneicosanoyl-CoA; Coenzyme A; DG(8:0/a-21:0/0:0); Dihydroxyacetone phosphate; Glycerol 3-phosphate; Hydrogen Ion; Isodocosanoyl-CoA; LPA(8:0/0:0); NAD; NADH; Octanoyl-CoA; PA(8:0/a-21:0); Phosphate; TG(8:0/a-21:0/i-22:0); Water